Pathway: Peptidoglycan biosynthesis - Escherichia coli clone D i2
KEGG pathway eld00550
Organism: Escherichia coli clone D i2 (Prokaryotes > Bacteria > Enterobacteria > Escherichia)
Derived from the reference map by orthology, which does not show that the pathway is active here.
Class: Metabolism > Glycan biosynthesis and metabolism

Peptidoglycan is a macromolecule made of long aminosugar strands cross-linked by short peptides. It forms the cell wall in bacteria surrounding the cytoplasmic membrane. The glycan strands are typically comprised of repeating N-acetylglucosamine (GlcNAc) and N-acetylmuramic acid (MurNAc) disaccharides. Each MurNAc is linked to a peptide of three to five amino acid residues. Disaccharide subunits are first assembled on the cytoplasmic side of the bacterial membrane on a polyisoprenoid anchor (lipid I and II). Polymerization of disaccharide subunits by transglycosylases and cross-linking of glycan strands by transpeptidases occur on the other side of the membrane. Bacterial cell wall biosynthesis inhibitors form a major class of antibiotics.

## Reactions
UDP-N-acetyl-alpha-D-glucosamine => UDP-N-acetyl-3-(1-carboxyvinyl)-D-glucosamine. Phosphoenolpyruvate + UDP-N-acetyl-alpha-D-glucosamine <=> UDP-N-acetyl-3-(1-carboxyvinyl)-D-glucosamine + Orthophosphate (R00660, EC 2.5.1.7). Catalysed by UDP-N-acetylglucosamine 1-carboxyvinyltransferase: murA (i02_3633).
UDP-N-acetyl-3-(1-carboxyvinyl)-D-glucosamine => UDP-N-acetylmuramate. UDP-N-acetylmuramate + NAD+ <=> UDP-N-acetyl-3-(1-carboxyvinyl)-D-glucosamine + NADH + H+ (R03191, EC 1.3.1.98). Catalysed by UDP-N-acetylmuramate dehydrogenase: murB (i02_4523).
UDP-N-acetylmuramate => UDP-N-acetylmuramoyl-L-alanine. ATP + UDP-N-acetylmuramate + L-Alanine <=> ADP + Orthophosphate + UDP-N-acetylmuramoyl-L-alanine (R03193, EC 6.3.2.8). Catalysed by UDP-N-acetylmuramate--alanine ligase: murC (i02_0100).
UDP-N-acetylmuramoyl-L-alanine => UDP-N-acetylmuramoyl-L-alanyl-D-glutamate. ATP + UDP-N-acetylmuramoyl-L-alanine + D-Glutamate <=> ADP + Orthophosphate + UDP-N-acetylmuramoyl-L-alanyl-D-glutamate (R02783, EC 6.3.2.9). Catalysed by UDP-N-acetylmuramoylalanine--D-glutamate ligase: murD (i02_0097).
UDP-N-acetylmuramoyl-L-alanyl-gamma-D-glutamyl-L-lysine + D-Alanyl-D-alanine => UDPMurNAc(oyl-L-Ala-D-gamma-Glu-L-Lys-D-Ala-D-Ala). ATP + UDP-N-acetylmuramoyl-L-alanyl-gamma-D-glutamyl-L-lysine + D-Alanyl-D-alanine <=> ADP + Orthophosphate + UDPMurNAc(oyl-L-Ala-D-gamma-Glu-L-Lys-D-Ala-D-Ala) (R04573, EC 6.3.2.10). Catalysed by UDP-N-acetylmuramoyl-tripeptide--D-alanyl-D-alanine ligase: murF (i02_0095).
UDPMurNAc(oyl-L-Ala-D-gamma-Glu-L-Lys-D-Ala-D-Ala) + di-trans,poly-cis-Undecaprenyl phosphate => MurAc(oyl-L-Ala-D-gamma-Glu-L-Lys-D-Ala-D-Ala)-diphospho-undecaprenol. UDPMurNAc(oyl-L-Ala-D-gamma-Glu-L-Lys-D-Ala-D-Ala) + di-trans,poly-cis-Undecaprenyl phosphate <=> UMP + MurAc(oyl-L-Ala-D-gamma-Glu-L-Lys-D-Ala-D-Ala)-diphospho-undecaprenol (R05629, EC 2.7.8.13). Catalysed by phospho-N-acetylmuramoyl-pentapeptide-transferase: mraY (i02_0096).
MurAc(oyl-L-Ala-D-gamma-Glu-L-Lys-D-Ala-D-Ala)-diphospho-undecaprenol => Undecaprenyl-diphospho-N-acetylmuramoyl-(N-acetylglucosamine)-L-alanyl-gamma-D-glutamyl-L-lysyl-D-alanyl-D-alanine. MurAc(oyl-L-Ala-D-gamma-Glu-L-Lys-D-Ala-D-Ala)-diphospho-undecaprenol + UDP-N-acetyl-alpha-D-glucosamine <=> Undecaprenyl-diphospho-N-acetylmuramoyl-(N-acetylglucosamine)-L-alanyl-gamma-D-glutamyl-L-lysyl-D-alanyl-D-alanine + UDP (R05662, EC 2.4.1.227). Catalysed by UDP-N-acetylglucosamine--N-acetylmuramyl-(pentapeptide) pyrophosphoryl-undecaprenol N-acetylglucosamine transferase: murG (i02_0099).
UDP-N-acetylmuramoyl-L-alanyl-D-glutamate => UDP-N-acetylmuramoyl-L-alanyl-gamma-D-glutamyl-meso-2,6-diaminopimelate. ATP + UDP-N-acetylmuramoyl-L-alanyl-D-glutamate + meso-2,6-Diaminoheptanedioate <=> ADP + Orthophosphate + UDP-N-acetylmuramoyl-L-alanyl-gamma-D-glutamyl-meso-2,6-diaminopimelate (R02788, EC 6.3.2.13). Catalysed by UDP-N-acetylmuramoyl-L-alanyl-D-glutamate--2,6-diaminopimelate ligase: murE (i02_0094).
UDP-N-acetylmuramoyl-L-alanyl-gamma-D-glutamyl-meso-2,6-diaminopimelate + D-Alanyl-D-alanine => UDP-N-acetylmuramoyl-L-alanyl-D-glutamyl-6-carboxy-L-lysyl-D-alanyl-D-alanine. ATP + UDP-N-acetylmuramoyl-L-alanyl-gamma-D-glutamyl-meso-2,6-diaminopimelate + D-Alanyl-D-alanine <=> ADP + Orthophosphate + UDP-N-acetylmuramoyl-L-alanyl-D-glutamyl-6-carboxy-L-lysyl-D-alanyl-D-alanine (R04617, EC 6.3.2.10). Catalysed by UDP-N-acetylmuramoyl-tripeptide--D-alanyl-D-alanine ligase: murF.
UDP-N-acetylmuramoyl-L-alanyl-D-glutamyl-6-carboxy-L-lysyl-D-alanyl-D-alanine + di-trans,poly-cis-Undecaprenyl phosphate => Undecaprenyl-diphospho-N-acetylmuramoyl-L-alanyl-D-glutamyl-meso-2,6-diaminopimeloyl-D-alanyl-D-alanine. UDP-N-acetylmuramoyl-L-alanyl-D-glutamyl-6-carboxy-L-lysyl-D-alanyl-D-alanine + di-trans,poly-cis-Undecaprenyl phosphate <=> UMP + Undecaprenyl-diphospho-N-acetylmuramoyl-L-alanyl-D-glutamyl-meso-2,6-diaminopimeloyl-D-alanyl-D-alanine (R05630, EC 2.7.8.13). Catalysed by phospho-N-acetylmuramoyl-pentapeptide-transferase: mraY.
Undecaprenyl-diphospho-N-acetylmuramoyl-L-alanyl-D-glutamyl-meso-2,6-diaminopimeloyl-D-alanyl-D-alanine => Undecaprenyl-diphospho-N-acetylmuramoyl-(N-acetylglucosamine)-L-alanyl-D-glutamyl-meso-2,6-diaminopimeloyl-D-alanyl-D-alanine. Undecaprenyl-diphospho-N-acetylmuramoyl-L-alanyl-D-glutamyl-meso-2,6-diaminopimeloyl-D-alanyl-D-alanine + UDP-N-acetyl-alpha-D-glucosamine <=> Undecaprenyl-diphospho-N-acetylmuramoyl-(N-acetylglucosamine)-L-alanyl-D-glutamyl-meso-2,6-diaminopimeloyl-D-alanyl-D-alanine + UDP (R05032, EC 2.4.1.227). Catalysed by UDP-N-acetylglucosamine--N-acetylmuramyl-(pentapeptide) pyrophosphoryl-undecaprenol N-acetylglucosamine transferase: murG.
UDP-N-acetyl-3-(1-carboxyvinyl)-D-glucosamine => UDP-N-acetylmuramate. UDP-N-acetylmuramate + NADP+ <=> UDP-N-acetyl-3-(1-carboxyvinyl)-D-glucosamine + NADPH + H+ (R03192, EC 1.3.1.98). Catalysed by UDP-N-acetylmuramate dehydrogenase: murB.
D-Alanine <=> D-Alanyl-D-alanine. ATP + 2 D-Alanine <=> ADP + Orthophosphate + D-Alanyl-D-alanine (R01150, EC 6.3.2.4). Catalysed by D-alanine-D-alanine ligase: ddl (i02_0101), ddl (i02_0469).
trans,trans-Farnesyl diphosphate => di-trans,poly-cis-Undecaprenyl diphosphate. trans,trans-Farnesyl diphosphate + 8 Isopentenyl diphosphate <=> di-trans,poly-cis-Undecaprenyl diphosphate + 8 Diphosphate (R06447, EC 2.5.1.31). Catalysed by undecaprenyl diphosphate synthase: yaeS (i02_0194).
di-trans,poly-cis-Undecaprenyl diphosphate => di-trans,poly-cis-Undecaprenyl phosphate. di-trans,poly-cis-Undecaprenyl diphosphate + H2O <=> di-trans,poly-cis-Undecaprenyl phosphate + Orthophosphate (R05627, EC 3.6.1.27). Catalysed by undecaprenyl-diphosphatase: uppP (i02_3502); undecaprenyl-diphosphatase: ybjG (i02_0890).

## Other genes on the map
mtgA (i02_3652): monofunctional biosynthetic peptidoglycan [K03814; EC 2.4.99.28]
mrcA (i02_3838): peptidoglycan synthetase [K05366; EC 2.4.99.28, 3.4.16.4]
mrcB (i02_0168): penicillin-binding protein 1b [K05365; EC 2.4.99.28, 3.4.16.4]
pbpC (i02_2837): penicillin-binding protein 1C [K05367; EC 2.4.99.28]
ftsW (i02_0098): cell division protein FtsW [K03588; EC 2.4.99.28]
mrdB (i02_0693): cell wall shape-determining protein [K05837; EC 2.4.99.28]
mrdA (i02_0694): penicillin-binding protein 2 [K05515; EC 3.4.16.4]
ftsI (i02_0093): peptidoglycan synthetase ftsI precursor [K03587; EC 3.4.16.4]
dacA (i02_0690): D-alanyl-D-alanine carboxypeptidase fraction A [K07258; EC 3.4.16.4]
dacC (i02_0888): D-alanyl-D-alanine carboxypeptidase fraction C [K07258; EC 3.4.16.4]
dacD (i02_2339): D-alanyl-D-alanine carboxypeptidase [K07258; EC 3.4.16.4]
dacB (i02_3626): D-alanyl-D-alanine [K07259; EC 3.4.16.4, 3.4.21.-]
